Pyrimidine metabolism in Borrelia turicatae
Subsystem of 142.3 (emmamglass/PATHGENN), a genome-scale metabolic model of Borrelia turicatae. It holds 44 reactions and 22 genes.
The model file names no subsystems; reactions are grouped by the subsystem or pathway that their identifiers have in BiGG, VMH, KEGG or MetaCyc, so a group may be only a fragment of its pathway.
The model names genes by KEGG entries, such as bpak:X966_01185. These are probably homologs, not this organism's own genes.

1. CARBPSYN-RXN, EC 6.3.5.5
   H2CO3 + H2O + 2 ATP + L-Glutamine → 2 ADP + Phosphate + L-Glutamate + 2 H+ + Carbamoylphosphate  (cytosol)
   Genes: haxi:HAALTHF_04080n

2. ATP:deoxycitidine 5'-phosphotransferase, EC 2.7.1.145, 2.7.1.74
   Deoxycytidine + ATP ⇌ ADP + H+ + dCMP  (cytosol)
   Genes: bpak:X966_01185

3. Cytidylate Kinase, EC 2.7.4.14, 2.7.4.25
   ATP + H+ + dCMP ⇌ ADP + dCDP  (cytosol)
   Genes: btu:BT0819 or btu:BT0128

4. dCDP nucleotidohydrolase, EC 3.6.1.12, 3.6.1.6
   dCDP + H2O → dCMP + Phosphate + 2 H+  (cytosol)
   Genes: wma:WM2015_2838

5. 2'-Deoxycytidine diphosphate:oxidized-thioredoxin 2'-oxidoreductase, EC 1.17.4.1
   CDP + trdrd ⇌ H2O + dCDP + trdox  (cytosol)
   Genes: bdu:BDU_1075 or bane:N187_A26 or pzi:CWO85_01355

6. dCTP:cytidine 5'-phosphotransferase, EC 2.7.1.48
   Cytidine + dCTP ⇌ CMP + H+ + dCDP  (cytosol)
   Genes: btu:BT0015

7. dCTP:uridine 5'-phosphotransferase, EC 2.7.1.48
   Uridine + dCTP ⇌ H+ + UMP + dCDP  (cytosol)
   Genes: btu:BT0015

8. ITP:uridine 5'-phosphotransferase, EC 2.7.1.48
   Uridine + ITP ⇌ H+ + IDP + UMP  (cytosol)
   Genes: btu:BT0015

9. ITP:cytidine 5'-phosphotransferase, EC 2.7.1.48
   ITP + Cytidine ⇌ CMP + H+ + IDP  (cytosol)
   Genes: btu:BT0015

10. dUTP:uridine 5'-phosphotransferase, EC 2.7.1.48
   Uridine + dUTP ⇌ H+ + UMP + dUDP  (cytosol)
   Genes: btu:BT0015

11. dGTP:uridine 5'-phosphotransferase, EC 2.7.1.48
   dGTP + Uridine ⇌ H+ + UMP + dGDP  (cytosol)
   Genes: btu:BT0015

12. GTP:uridine 5'-phosphotransferase, EC 2.7.1.48
   GTP + Uridine ⇌ GDP + H+ + UMP  (cytosol)
   Genes: btu:BT0015

13. UTP:uridine 5'-phosphotransferase, EC 2.7.1.48
   UTP + Uridine ⇌ UDP + H+ + UMP  (cytosol)
   Genes: btu:BT0015

14. dTTP:uridine 5'-phosphotransferase, EC 2.7.1.48
   Uridine + TTP ⇌ H+ + UMP + dTDP  (cytosol)
   Genes: btu:BT0015

15. ATP:uridine 5'-phosphotransferase, EC 2.7.1.48
   ATP + Uridine ⇌ ADP + H+ + UMP  (cytosol)
   Genes: btu:BT0015

16. dATP:uridine 5'-phosphotransferase, EC 2.7.1.48
   dATP + Uridine ⇌ H+ + UMP + dADP  (cytosol)
   Genes: btu:BT0015

17. Ump Kinase, EC 2.7.4.14, 2.7.4.22, 2.7.4.4
   ATP + H+ + UMP ⇌ ADP + UDP  (cytosol)
   Genes: btu:BT0571 or btu:BT0819 or btu:BT0128

18. dATP:cytidine 5'-phosphotransferase, EC 2.7.1.48
   dATP + Cytidine ⇌ CMP + H+ + dADP  (cytosol)
   Genes: btu:BT0015

19. Thymidylate Kinase, EC 2.7.4.12, 2.7.4.13, 2.7.4.9
   ATP + H+ + dTMP ⇌ dTDP + ADP  (cytosol)
   Genes: btu:BT0793

20. dTTP:cytidine 5'-phosphotransferase, EC 2.7.1.48
   TTP + Cytidine ⇌ CMP + H+ + dTDP  (cytosol)
   Genes: btu:BT0015

21. Dtdp Phosphotransferase, EC 2.7.4.6
   ATP + dTDP ⇌ ADP + TTP  (cytosol)
   Genes: btu:BT0463

22. dGTP:cytidine 5'-phosphotransferase, EC 2.7.1.48
   dGTP + Cytidine ⇌ CMP + H+ + dGDP  (cytosol)
   Genes: btu:BT0015

23. 2'-Deoxyuridine 5'-diphosphate:oxidized-thioredoxin, EC 1.17.4.1
   UDP + trdrd ⇌ dUDP + trdox + H2O  (cytosol)
   Genes: bdu:BDU_1075 or bane:N187_A26 or pzi:CWO85_01355

24. ATP:dUMP phosphotransferase, EC 2.7.4.4, 2.7.4.9
   ATP + H+ + dUMP ⇌ ADP + dUDP  (cytosol)
   Genes: btu:BT0793

25. dUTP:cytidine 5'-phosphotransferase, EC 2.7.1.48
   dUTP + Cytidine ⇌ CMP + H+ + dUDP  (cytosol)
   Genes: btu:BT0015

26. Dudp Phosphotransferase, EC 2.7.4.6
   ATP + dUDP ⇌ ADP + dUTP  (cytosol)
   Genes: btu:BT0463

27. Dutp Pyrophosphatase, EC 3.6.1.19, 3.6.1.23
   dUTP + H2O → PPi + 2 H+ + dUMP  (cytosol)
   Genes: btu:BT0247

28. 5,10-Methylenetetrahydrofolate,Nadph:Dump C-Methyltransferase, EC 2.1.1.148
   5-10-Methylenetetrahydrofolate + dUMP + FADH2 ⇌ FAD + Tetrahydrofolate + dTMP  (cytosol)
   Genes: bre:BRE_3005 or bre:BRE_1048 or bdu:BDU_16004

29. ATP:thymidine 5'-phosphotransferase, EC 2.7.1.21
   Thymidine + ATP ⇌ dTMP + ADP + H+  (cytosol)
   Genes: btu:BT0791

30. ATP:deoxyuridine 5'-phosphotransferase, EC 2.7.1.21
   Deoxyuridine + ATP ⇌ ADP + H+ + dUMP  (cytosol)
   Genes: btu:BT0791

31. Thioredoxin Reductase (Nadph), EC 1.6.4.5, 1.8.1.9
   NADPH + H+ + trdox ⇌ NADP + trdrd  (cytosol)
   Genes: tfa:BW733_11380 or btu:BT0515

32. Dcdp Phosphotransferase, EC 2.7.4.6
   ATP + dCDP ⇌ ADP + dCTP  (cytosol)
   Genes: btu:BT0463

33. dCTP nucleotidohydrolase, EC 3.6.1.12, 3.6.1.65, 3.6.1.9
   dCTP + H2O → PPi + 2 H+ + dCMP  (cytosol)
   Genes: wma:WM2015_2838

34. ATP:cytidine 5'-phosphotransferase, EC 2.7.1.-, 2.7.1.213, 2.7.1.48
   ATP + Cytidine ⇌ ADP + CMP + H+  (cytosol)
   Genes: btu:BT0015

35. GTP:cytidine 5'-phosphotransferase, EC 2.7.1.-, 2.7.1.48
   GTP + Cytidine ⇌ GDP + CMP + H+  (cytosol)
   Genes: btu:BT0015

36. Deoxycytidine aminohydrolase, EC 3.5.4.14, 3.5.4.5
   H2O + H+ + Deoxycytidine ⇌ NH3 + Deoxyuridine  (cytosol)
   Genes: btu:BT0618

37. Cytidine Deaminase, EC 3.5.4.5
   H2O + H+ + Cytidine ⇌ NH3 + Uridine  (cytosol)
   Genes: btu:BT0618

38. Cytidylate Kinase, EC 2.7.4.14, 2.7.4.25
   ATP + CMP + H+ ⇌ ADP + CDP  (cytosol)
   Genes: btu:BT0819 or btu:BT0128

39. ATP:CDP phosphotransferase, EC 2.7.4.6
   ATP + CDP ⇌ ADP + CTP  (cytosol)
   Genes: btu:BT0463

40. ATP:UDP phosphotransferase, EC 2.7.4.6
   ATP + UDP ⇌ ADP + UTP  (cytosol)
   Genes: btu:BT0463

41. UTP:cytidine 5'-phosphotransferase, EC 2.7.1.48
   UTP + Cytidine ⇌ UDP + CMP + H+  (cytosol)
   Genes: btu:BT0015

42. CTP synthase, EC 6.3.4.2
   H2O + ATP + L-Glutamine + UTP → ADP + Phosphate + L-Glutamate + CTP + 2 H+  (cytosol)
   Genes: hhm:BN341_18130 or btu:BT0575

43. Utp:Ammonia Ligase (Adp-Forming), EC 6.3.4.2
   ATP + NH3 + UTP → ADP + Phosphate + CTP + 2 H+  (cytosol)
   Genes: hhm:BN341_18130 or btu:BT0575

44. Atp:2'-Deoxy-5-Hydroxymethylcytidine-5'-Diphosphate Phosphotransferase, EC 2.7.4.6
   2'-Deoxy-5-hydroxymethylcytidine-5'-diphosphate + ATP ⇌ 2'-Deoxy-5-hydroxymethylcytidine-5'-triphosphate + ADP  (cytosol)
   Genes: btu:BT0463

Genes: wma:WM2015_2838, bre:BRE_3005, bre:BRE_1048, bdu:BDU_16004, bdu:BDU_1075, bane:N187_A26, pzi:CWO85_01355, btu:BT0247, tfa:BW733_11380, btu:BT0515, btu:BT0793, haxi:HAALTHF_04080n, bpak:X966_01185, btu:BT0791, btu:BT0015, btu:BT0618, btu:BT0571, btu:BT0819, btu:BT0128, hhm:BN341_18130, btu:BT0575, btu:BT0463